Starch and sucrose metabolism - Chryseobacterium sp. C-71
KEGG pathway ctur00500
Organism: Chryseobacterium sp. C-71 (Prokaryotes > Bacteria > Bacteroidota > Chryseobacterium)
Projected from a reference pathway through KEGG orthologs, so not all of it need apply to this organism.
Class: Metabolism > Carbohydrate metabolism

[Glycogen biosynthesis, glucose-1P => glycogen/starch (module M00854, complete in this genome)]
1) D-Glucose 1-phosphate => UDP-glucose. Reaction R00289. No gene is listed for this step.
2) UDP-glucose => Amylose. Reaction R00292. No gene is listed for this step.
3) From the substrate of step 1: D-Glucose 1-phosphate => ADP-glucose. ATP + D-Glucose 1-phosphate <=> Diphosphate + ADP-glucose (R00948, EC 2.7.7.27). Catalysed by glucose-1-phosphate adenylyltransferase: LNP04_03265.
4) ADP-glucose => Amylose. ADP-glucose + Amylose <=> ADP + Amylose (R02421, EC 2.4.1.21). Catalysed by starch synthase: LNP04_15375, LNP04_03270.
5) Amylose <=> Starch (R02110, EC 2.4.1.18). Catalysed by 1,4-alpha-glucan branching enzyme: glgB (LNP04_03275).

[Glycogen degradation, glycogen => glucose-6P (module M00855, partly present)]
1) Starch => D-Glucose 1-phosphate. Starch + Orthophosphate <=> Amylose + D-Glucose 1-phosphate (R02111, EC 2.4.1.1). Catalysed by glycogen phosphorylase: glgP (LNP04_15300); 4-alpha-glucanotransferase: LNP04_13840.
2) D-Glucose 1-phosphate <=> D-Glucose 6-phosphate (R08639, EC 5.4.2.2). Catalysed by phosphoglucomutase: LNP04_02810.

[Further reactions]
- D-Glucose => D-Glucose 6-phosphate. ATP + D-Glucose <=> ADP + D-Glucose 6-phosphate (R00299, EC 2.7.1.2). Catalysed by glucokinase: LNP04_04690; glucokinase: LNP04_10700.
- alpha,alpha-Trehalose => D-Glucose. alpha,alpha-Trehalose + H2O <=> 2 D-Glucose (R00010, EC 3.2.1.28). Catalysed by alpha,alpha-trehalase: LNP04_07445.
- D-Glucose 6-phosphate <=> D-Fructose 6-phosphate (R00771, EC 5.3.1.9). Catalysed by glucose-6-phosphate isomerase: pgi (LNP04_10050).
- Cellobiose => D-Glucose. Cellobiose + H2O <=> 2 D-Glucose (R00306, EC 3.2.1.21). Catalysed by beta-glucosidase: LNP04_00880, bglX (LNP04_01545), LNP04_01775, LNP04_17800, bglX (LNP04_18670), LNP04_01760, LNP04_18005.
- Cellulose => Cellodextrin. Cellulose + H2O <=> Cellulose + Cellodextrin (R11307, EC 3.2.1.4). Catalysed by endoglucanase: LNP04_04475.
- Cellodextrin => Cellobiose + D-Glucose. Cellodextrin + (n-2) H2O <=> (n-2) D-Glucose + Cellobiose (R02887, EC 3.2.1.21). Catalysed by beta-glucosidase: LNP04_00880, bglX, LNP04_01775, LNP04_17800, LNP04_01760, LNP04_18005.
- Cellodextrin <=> Cellobiose (R11308, EC 3.2.1.4). Catalysed by endoglucanase: LNP04_04475.
- Starch => D-Glucose. Starch + H2O <=> D-Glucose + Starch (R01790, EC 3.2.1.3). Catalysed by glucan 1,4-alpha-glucosidase: LNP04_00095.
- Starch <=> Dextrin + Maltose (R02112, EC 3.2.1.1). Catalysed by alpha-amylase: LNP04_08130, LNP04_05690.
- Maltose => D-Glucose + Amylose. Amylose + n D-Glucose <=> n Maltose (R05196, EC 2.4.1.25). Catalysed by 4-alpha-glucanotransferase: LNP04_13840.
- Dextrin => D-Glucose. Dextrin + H2O <=> D-Glucose + Dextrin (R01791, EC 3.2.1.3). Catalysed by glucan 1,4-alpha-glucosidase: LNP04_00095.
- Maltodextrin => Maltose. Maltodextrin + H2O <=> Maltose (R11262, EC 3.2.1.1). Catalysed by alpha-amylase: LNP04_08130, LNP04_05690.
- D-Fructose => D-Fructose 6-phosphate. ATP + D-Fructose <=> ADP + D-Fructose 6-phosphate (R00760, EC 2.7.1.4). Catalysed by fructokinase: LNP04_00790.
- beta-D-Glucoside => D-Glucose. beta-D-Glucoside + H2O <=> D-Glucose + ROH (R03527, EC 3.2.1.21). Catalysed by beta-glucosidase: LNP04_00880, bglX, LNP04_01775, LNP04_17800, LNP04_01760, LNP04_18005.

[Modules complete in this genome]
- Glycogen biosynthesis, glucose-1P => glycogen/starch (M00854)
